Transport reactions in Homo sapiens (part 18 of 20)
Subsystem of blankName (saracardoso/Metabolic_Models), a genome-scale metabolic model of Homo sapiens. It holds 4034 reactions and 586 genes.

- ATP [cytosol] + H2O [cytosol] + Hyocholic acid-24glucuronide, HCA-24G [cytosol] -> ADP [cytosol] + H+ [cytosol] + Pi [cytosol] + Hyocholic acid-24glucuronide, HCA-24G [extracellular]. Glucuronidated bile acid excretion (HCA-24G), encoded by ABCC2 or ABCB11 or ABCC3 or ABCG2. PMID 10529008, 25210150. Closed in the default model.
- Hyocholic acid-24glucuronide, HCA-24G [cytosol] -> Hyocholic acid-24glucuronide, HCA-24G [endoplasmic reticulum]. Glucuronidated Compound Transport (HCA-24G), no gene assigned. Closed in the default model.
- ATP [cytosol] + H2O [cytosol] + Hyocholic acid-6glucuronide, HCA-6G [cytosol] -> ADP [cytosol] + H+ [cytosol] + Pi [cytosol] + Hyocholic acid-6glucuronide, HCA-6G [extracellular]. Glucuronidated bile acid excretion (HCA-6G), encoded by ABCC2 or ABCB11 or ABCC3 or ABCG2. PMID 10529008, 25210150. Closed in the default model.
- Hyocholic acid-6glucuronide, HCA-6G [cytosol] -> Hyocholic acid-6glucuronide, HCA-6G [endoplasmic reticulum]. Glucuronidated Compound Transport (HCA-6G), no gene assigned. Closed in the default model.
- ATP [cytosol] + H2O [cytosol] + Hyodeoxycholic acid-24glucuronide, HDCA-24G [cytosol] -> ADP [cytosol] + H+ [cytosol] + Pi [cytosol] + Hyodeoxycholic acid-24glucuronide, HDCA-24G [extracellular]. Glucuronidated bile acid excretion (HDCA-24G), encoded by ABCC2 or ABCB11 or ABCC3 or ABCG2. PMID 10529008, 25210150. Closed in the default model.
- Hyodeoxycholic acid-24glucuronide, HDCA-24G [cytosol] -> Hyodeoxycholic acid-24glucuronide, HDCA-24G [endoplasmic reticulum]. Glucuronidated Compound Transport (HDCA-24G), no gene assigned. Closed in the default model.
- ATP [cytosol] + H2O [cytosol] + Hyodeoxycholic acid-6glucuronide, HDCA-6G [cytosol] -> ADP [cytosol] + H+ [cytosol] + Pi [cytosol] + Hyodeoxycholic acid-6glucuronide, HDCA-6G [extracellular]. Glucuronidated bile acid excretion (HDCA-6G), encoded by ABCC2 or ABCB11 or ABCC3 or ABCG2. PMID 10529008, 25210150. Closed in the default model.
- Hyodeoxycholic acid-6glucuronide, HDCA-6G [cytosol] -> Hyodeoxycholic acid-6glucuronide, HDCA-6G [endoplasmic reticulum]. Glucuronidated Compound Transport (HDCA-6G), no gene assigned. Closed in the default model.
- ATP [cytosol] + H2O [cytosol] + Lithocholic acid-24glucuronide, CDCA-24G [cytosol] -> ADP [cytosol] + H+ [cytosol] + Pi [cytosol] + Lithocholic acid-24glucuronide, CDCA-24G [extracellular]. Glucuronidated bile acid excretion (LCA-24G), encoded by ABCC2 or ABCB11 or ABCC3 or ABCG2. PMID 10529008, 25210150. Closed in the default model.
- Lithocholic acid-24glucuronide, CDCA-24G [cytosol] -> Lithocholic acid-24glucuronide, CDCA-24G [endoplasmic reticulum]. Glucuronidated Compound Transport (LCA-24G), no gene assigned. Closed in the default model.
- ATP [cytosol] + H2O [cytosol] + Lithocholic acid-3glucuronide, CDCA-3G [cytosol] -> ADP [cytosol] + H+ [cytosol] + Pi [cytosol] + Lithocholic acid-3glucuronide, CDCA-3G [extracellular]. Glucuronidated bile acid excretion (LCA-3G), encoded by ABCC2 or ABCB11 or ABCC3 or ABCG2. PMID 10529008, 25210150. Closed in the default model.
- Lithocholic acid-3glucuronide, CDCA-3G [cytosol] -> Lithocholic acid-3glucuronide, CDCA-3G [endoplasmic reticulum]. Glucuronidated Compound Transport (LCA-3G), no gene assigned. Closed in the default model.
- hyodeoxycholate [cytosol] -> hyodeoxycholate [endoplasmic reticulum]. Bile salt transport (hyodeoxycholic acid), no gene assigned. PMID 15975683. Closed in the default model.
- 1-alpha,25-dihydroxyvitamin D2 [mitochondria] -> 1-alpha,25-dihydroxyvitamin D2 [cytosol]. 1A25HVITD2tm, no gene assigned. Closed in the default model.
- 1-alpha,25-dihydroxyvitamin D2 [cytosol] -> 1-alpha,25-dihydroxyvitamin D2 [extracellular]. 1A25HVITD2t, no gene assigned. Closed in the default model.
- H+ [inner mitochondria] -> H+ [mitochondria]. Htmi, encoded by SLC25A14 or UCP1 or SLC25A27 or UCP3 or UCP2. Closed in the default model.
- biomass [cytosol] -> biomass [extracellular]. MAR10023, no gene assigned.
- acyl-CoA pool [cytosol] <-> acyl-CoA pool [peroxisome]. acyl-CoA pool transport (Cytosol to Peroxisome), no gene assigned.
- TAG-chylomicron pool [cytosol] -> TAG-chylomicron pool [extracellular]. TAG-chylomicron pool transport (Cytosol to Extracellular), no gene assigned.
- TAG-chylomicron pool [cytosol] <-> TAG-chylomicron pool [lysosome]. TAG-chylomicron pool transport (Cytosol to Lysosome), no gene assigned.
- 1,2-diacylglycerol-LD-PC pool [cytosol] <-> 1,2-diacylglycerol-LD-PC pool [Golgi apparatus]. 1,2-diacylglycerol-LD-PC pool transport(Cytosol to Golgi apparatus), no gene assigned.
- 1,2-diacylglycerol-LD-PC pool [cytosol] -> 1,2-diacylglycerol-LD-PC pool [nucleus]. 1,2-diacylglycerol-LD-PC pool transport(Cytosol to Nucleus), no gene assigned. Closed in the default model.
- 1,2-diacylglycerol-LD-PC pool [cytosol] -> 1,2-diacylglycerol-LD-PC pool [extracellular]. 1,2-diacylglycerol-LD-PC pool transport(Cytosol to Extracellular), no gene assigned. Closed in the default model.
- 1,2-diacylglycerol-LD-PI pool [cytosol] <-> 1,2-diacylglycerol-LD-PI pool [nucleus]. 1,2-diacylglycerol-LD-PI pool transport(Cytosol to Extracellular), no gene assigned.
- CDP-diacylglycerol-CL pool [cytosol] <-> CDP-diacylglycerol-CL pool [mitochondria]. CDP-diacylglycerol-CL pool transport(Cytosol to Mitochondria), no gene assigned.
- fatty acid-chylomicron pool [cytosol] -> fatty acid-chylomicron pool [extracellular]. fatty acid-chylomicron pool transport(Cytosol to Extracellular), no gene assigned.
- fatty acid-VLDL pool [cytosol] -> fatty acid-VLDL pool [extracellular]. fatty acid-VLDL pool transport(Cytosol to Extracellular), no gene assigned.
- phosphatidate-LD-PI pool [cytosol] <-> phosphatidate-LD-PI pool [mitochondria]. phosphatidate-LD-PI pool transport(Cytosol to Mitochondria), no gene assigned.
- phosphatidate-LD-PI pool [cytosol] -> phosphatidate-LD-PI pool [endoplasmic reticulum]. phosphatidate-LD-PI pool transport(Cytosol to Endoplasmic reticulum), no gene assigned. Closed in the default model.
- [protein] [cytosol] <-> [protein] [endoplasmic reticulum]. protein transport (Cytosol to Endoplasmic reticulum), no gene assigned.
- N-formyl-L-glutamate [cytosol] -> N-formyl-L-glutamate [extracellular]. N-formyl-L-glutamate transport (Cytosol to Extracellular), no gene assigned. Closed in the default model.
- ATP [cytosol] + H2O [cytosol] + taurodehydrocholic acid [cytosol] -> ADP [cytosol] + H+ [cytosol] + Pi [cytosol] + taurodehydrocholic acid [extracellular]. MAR10100, encoded by ABCB11 or ABCC3. PMID 17404808, 19498215. Closed in the default model.
- ATP [cytosol] + H2O [cytosol] + taurohyocholic acid [cytosol] -> ADP [cytosol] + H+ [cytosol] + Pi [cytosol] + taurohyocholic acid [extracellular]. MAR10101, encoded by ABCB11 or ABCC3. PMID 17404808, 19498215. Closed in the default model.
- ATP [cytosol] + H2O [cytosol] + glycohyocholic acid [cytosol] -> ADP [cytosol] + H+ [cytosol] + Pi [cytosol] + glycohyocholic acid [extracellular]. MAR10102, encoded by ABCB11 or ABCC3. PMID 17404808, 19498215. Closed in the default model.
- ATP [cytosol] + H2O [cytosol] + glycodehydrocholic acid [cytosol] -> ADP [cytosol] + H+ [cytosol] + Pi [cytosol] + glycodehydrocholic acid [extracellular]. MAR10109, encoded by ABCB11 or ABCC3. PMID 17404808, 19498215. Closed in the default model.
- ATP [cytosol] + H2O [cytosol] + tauro-omega-muricholic acid [cytosol] -> ADP [cytosol] + H+ [cytosol] + Pi [cytosol] + tauro-omega-muricholic acid [extracellular]. MAR10117, encoded by ABCB11 or ABCC3. PMID 17404808, 19498215. Closed in the default model.
- ATP [cytosol] + H2O [cytosol] + glycohyodeoxycholic acid [cytosol] -> ADP [cytosol] + H+ [cytosol] + Pi [cytosol] + glycohyodeoxycholic acid [extracellular]. MAR10126, encoded by ABCB11 or ABCC3. PMID 17404808, 19498215. Closed in the default model.
- activation-ppara [nucleus] -> activation-ppara [cytosol]. MAR00025, encoded by ME1 or TRIB3 or SULT2A1 or HMGCS1 or G0S2 or SLC27A1 or GLIPR1 or RGL1 or TNFRSF21 or TIAM2 or PLIN2 or NPAS2 or TXNRD1. PMID 12505311, 14999402, 19710929, 17604218, 16476485, 18288277, 16503871, 10529898, 11330046. Closed in the default model.
- activation-ppara [cytosol] -> activation-ppara [nucleus]. MAR00030, encoded by PDK4 or ABCB4 or FAS or SREBF1 or SCD or PLTP or SULT2A1 or CBX1 or CPT1A or APOA5 or EHHADH or ACADM or APOA1 or SLC27A1 or HMGCS2 or FADS2 or CD36 or MTTP or PLIN2 or FADS1 or ACSL1 or UGT2B4 or CPT2 or APOA2 or ACOX1 or FABP1 or ABCA1 or PLIN1 or PEX11A or SLC27A4 or GPD1 or ANGPTL4 or FASN or LPL or CIDEA or PNPLA2 or DGAT1 or PDIA2 or CYP4A11 or ACACA. PMID 12505311, 14999402, 19710929, 17604218, 16476485, 18288277, 16503871, 10529898, 11330046. Closed in the default model.
- 7alpha,12alpha-dihydroxycholest-4-en-3-one [endoplasmic reticulum] + ATP [endoplasmic reticulum] + H2O [endoplasmic reticulum] -> 7alpha,12alpha-dihydroxycholest-4-en-3-one [cytosol] + ADP [endoplasmic reticulum] + H+ [endoplasmic reticulum] + Pi [endoplasmic reticulum]. MAR01592, no gene assigned. PMID 12543708. Closed in the default model.
- 7alpha,12alpha-dihydroxycholest-4-en-3-one [cytosol] <-> 7alpha,12alpha-dihydroxycholest-4-en-3-one [endoplasmic reticulum]. MAR01593, no gene assigned. PMID 12543708.
- 7alpha,12alpha-dihydroxycholest-4-en-3-one [cytosol] + ATP [cytosol] + H2O [cytosol] -> ADP [cytosol] + H+ [cytosol] + Pi [cytosol] + 7alpha,12alpha-dihydroxycholest-4-en-3-one [extracellular]. Transport of 7Alpha, 12Alpha-Dihydroxycholest-4-En-3-One, Active Transport, encoded by ABCB11 or ABCC3 or ABCC11. PMID 19498215. Closed in the default model.
- guanidine [cytosol] -> guanidine [extracellular]. MAR09581, encoded by SLC22A3 or SLC22A1. Closed in the default model.
- guanidine [extracellular] + H+ [extracellular] -> guanidine [cytosol] + H+ [cytosol]. MAR09582, encoded by SLC47A1 or SLC47A2. Closed in the default model.
- metformin [cytosol] -> metformin [extracellular]. MAR09583, encoded by SLC22A2 or SLC22A1. Closed in the default model.
- H+ [extracellular] + metformin [extracellular] -> H+ [cytosol] + metformin [cytosol]. MAR09584, encoded by SLC47A1 or SLC47A2. Closed in the default model.
- cholesterol [cytosol] <-> cholesterol [extracellular]. MAR00018, encoded by NPC1L1.
- cholesterol-ester pool [extracellular] -> cholesterol-ester pool [lysosome]. MAR00019, encoded by SCARB1.
- cholesterol-ester pool [lysosome] -> cholesterol-ester pool [endoplasmic reticulum]. MAR03597, no gene assigned. Closed in the default model.
- cholesterol-ester pool [cytosol] <-> cholesterol-ester pool [endoplasmic reticulum]. MAR00020, no gene assigned.
- glycerol [cytosol] -> glycerol [extracellular]. MAR00444, encoded by AQP7 or AQP3 or AQP7B. PMID 9124577. Closed in the default model.
- glycerol [extracellular] + H2O [extracellular] <-> glycerol [cytosol] + H2O [cytosol]. Water And Glycerol Transport by Aqp, encoded by AQP9 or AQP10 or AQP7 or AQP3.
- glycerol [cytosol] <-> glycerol [mitochondria]. MAR00446, no gene assigned. PMID 9124577.
- ATP [cytosol] + H2O [cytosol] + PE-LD pool [cytosol] -> ADP [cytosol] + H+ [cytosol] + PE-LD pool [extracellular] + Pi [cytosol]. MAR00469, no gene assigned. PMID 12663868, 16622704, 17404808. Closed in the default model.
- ATP [cytosol] + H2O [cytosol] + PE-LD pool [extracellular] -> ADP [cytosol] + H+ [cytosol] + PE-LD pool [cytosol] + Pi [cytosol]. Phosphatidylethanolamine Flippase (EC 3.6.3.1), encoded by ABCB4 or ATP8A1 or ATP10A. PMID 10198212, 10856717, 11353404. Closed in the default model.
- PE-LD pool [cytosol] <-> PE-LD pool [mitochondria]. MAR08528, no gene assigned.
- PE-LD pool [cytosol] -> PE-LD pool [endoplasmic reticulum]. MAR00464, no gene assigned. Closed in the default model.
- ATP [cytosol] + H2O [cytosol] + PE-LD pool [cytosol] -> ADP [cytosol] + H+ [cytosol] + PE-LD pool [mitochondria] + Pi [cytosol]. Phosphatidylethanolamine Flippase (EC 3.6.3.1), encoded by ATP8A1 or ATP10A. PMID 10198212, 10856717, 11353404.
- PE-LD pool [extracellular] -> PE-LD pool [cytosol]. Phosphatidylethanolamine Transport (EC 2.3.1.12), no gene assigned. PMID 11591435, 12814641, 15599942, 1679347, 7487879, 8188243. Closed in the default model.
- ATP [endoplasmic reticulum] + cholesterol [endoplasmic reticulum] + H2O [endoplasmic reticulum] -> ADP [endoplasmic reticulum] + cholesterol [cytosol] + H+ [endoplasmic reticulum] + Pi [endoplasmic reticulum]. MAR01910, no gene assigned. PMID 15209530. Closed in the default model.
- ATP [cytosol] + cholesterol [cytosol] + H2O [cytosol] -> ADP [cytosol] + cholesterol [extracellular] + H+ [cytosol] + Pi [cytosol]. MAR01911, encoded by (ABCG5 and ABCG8) or ABCA1 or ABCG1. PMID 12663868, 16622704, 17404808.
- cholesterol + PAPS -> cholesterol-sulfate + H+ + PAP in the cytosol. MAR01919 (EC 2.8.2.2), encoded by SULT2B1 or SULT1A3.
- cholesterol-sulfate [cytosol] <-> cholesterol-sulfate [endoplasmic reticulum]. MAR07949, no gene assigned.
- cholesterol-sulfate [cytosol] -> cholesterol-sulfate [extracellular]. Transport of Cholesterol Sulfate, Extracellular Space, within Lipoproteins, no gene assigned. PMID 10998465.
- cholesterol [cytosol] -> cholesterol [mitochondria]. MAR01915, no gene assigned. Closed in the default model.
- cholesterol [lysosome] <-> cholesterol [mitochondria]. MAR05046, encoded by STARD3.
- cholesterol [cytosol] <-> cholesterol [lysosome]. MAR01917, encoded by HDLBP or NPC1.
- cholesterol [lysosome] <-> cholesterol [endoplasmic reticulum]. MAR05045, no gene assigned.
- cholesterol [endoplasmic reticulum] -> cholesterol [mitochondria]. Cholesterol Intracellular Transport, no gene assigned. PMID 12370263, 12770731. Closed in the default model.
- ATP [endoplasmic reticulum] + cholesterol [endoplasmic reticulum] + H2O [endoplasmic reticulum] -> ADP [endoplasmic reticulum] + cholesterol [extracellular] + H+ [endoplasmic reticulum] + Pi [endoplasmic reticulum]. ATP-Binding Cassette (ABC) Tcdb:3.A.1.204.5, encoded by ABCG5 and ABCG8. PMID 15209530. Closed in the default model.
- cholesterol [cytosol] <-> cholesterol [Golgi apparatus]. MAR01916, encoded by HDLBP or NPC1.
- ATP [cytosol] + cholesterol [Golgi apparatus] + H2O [cytosol] -> ADP [cytosol] + cholesterol [cytosol] + H+ [cytosol] + Pi [cytosol]. MAR08661, encoded by ABCA1.
- cholesterol [cytosol] -> cholesterol [endoplasmic reticulum]. MAR01530, no gene assigned. Closed in the default model.
- fructose [cytosol] <-> fructose [extracellular]. MAR04321, encoded by SLC2A9 or SLC2A11 or SLC2A8 or SLC2A5 or SLC2A2 or SLC2A7. PMID 12750891.
- fructose [extracellular] + Na+ [extracellular] -> fructose [cytosol] + Na+ [cytosol]. MAR08872, encoded by SLC5A9. Closed in the default model.
- adenosine [cytosol] + inosine [extracellular] -> adenosine [extracellular] + inosine [cytosol]. MAR04844 (EC 2.3.1.85), encoded by FASN. PMID 1550832, 8438778. Closed in the default model.
- adenosine [extracellular] + Na+ [extracellular] -> adenosine [cytosol] + Na+ [cytosol]. MAR04845, encoded by SLC28A2 or SLC28A1 or SLC28A3. PMID 12856181, 10772724. Closed in the default model.
- adenosine [cytosol] -> adenosine [extracellular]. MAR05032, encoded by SLC29A1 or SLC29A4 or SLC29A2. PMID 12838422, 12006583, 14747464, 16595656, 17187757, 17279066, 7479738. Closed in the default model.
- adenosine [extracellular] + 2 Na+ [extracellular] -> adenosine [cytosol] + 2 Na+ [cytosol]. MAR06355, encoded by SLC28A3. PMID 12856181. Closed in the default model.
- adenosine [cytosol] <-> adenosine [mitochondria]. MAR05031, encoded by SLC29A1. PMID 12838422, 12006583, 14747464, 16595656, 17187757, 17279066, 7479738.
- adenosine [cytosol] <-> adenosine [lysosome]. MAR07714, encoded by SLC29A3.
- adenosine [extracellular] + H+ [extracellular] -> adenosine [cytosol] + H+ [cytosol]. Adenosine Transport Cnt3, encoded by SLC29A4 or SLC28A3. Closed in the default model.
- inosine [cytosol] -> inosine [extracellular]. MAR05042, encoded by SLC29A1 or SLC29A2. PMID 12838422, 12006583, 14747464, 16595656, 17187757, 17279066, 7479738. Closed in the default model.
- inosine [extracellular] + Na+ [extracellular] -> inosine [cytosol] + Na+ [cytosol]. MAR06353, encoded by SLC28A2 or SLC28A3. PMID 12856181, 10772724. Closed in the default model.
- inosine [extracellular] + 2 Na+ [extracellular] -> inosine [cytosol] + 2 Na+ [cytosol]. MAR06357, encoded by SLC28A3. PMID 12856181. Closed in the default model.
- H+ [extracellular] + inosine [extracellular] -> H+ [cytosol] + inosine [cytosol]. Inosine Transport in via Proton Symport, Reversible, encoded by SLC28A3. Closed in the default model.
- inositol [cytosol] <-> inositol [extracellular]. MAR04861, encoded by SLC2A13. PMID 10785372, 1313850, 1992775, 3085711, 7822436, 8240303.
- inositol [extracellular] + Na+ [extracellular] -> inositol [cytosol] + Na+ [cytosol]. MAR08911, encoded by SLC5A3.
- inositol [cytosol] -> inositol [endoplasmic reticulum]. MAR04860, no gene assigned. PMID 10785372, 1313850, 1992775, 3085711, 7822436, 8240303.
- inositol [extracellular] + 2 Na+ [extracellular] -> inositol [cytosol] + 2 Na+ [cytosol]. MAR08912, encoded by SLC5A11 or SLC5A3.
- H+ [extracellular] + inositol [extracellular] -> H+ [cytosol] + inositol [cytosol]. MAR09611, encoded by SLC2A13.
- ribose [cytosol] <-> ribose [extracellular]. MAR04958, no gene assigned. PMID 15234337.
- H+ [extracellular] + ribose [extracellular] -> H+ [cytosol] + ribose [cytosol]. Ribose Transport in via Proton Symporter, no gene assigned. PMID 15234337. Closed in the default model.
- Na+ [extracellular] + thymidine [extracellular] -> Na+ [cytosol] + thymidine [cytosol]. MAR04983, encoded by SLC28A1. PMID 12856181, 10772724. Closed in the default model.
- thymidine [cytosol] <-> thymidine [extracellular]. MAR05034, encoded by SLC29A1 or SLC29A2. PMID 12838422, 12006583, 14747464, 16595656, 17187757, 17279066, 7479738.
- 2 Na+ [extracellular] + thymidine [extracellular] -> 2 Na+ [cytosol] + thymidine [cytosol]. MAR06356, encoded by SLC28A3. PMID 12856181. Closed in the default model.
- thymidine [cytosol] <-> thymidine [mitochondria]. MAR05033, encoded by SLC29A1. PMID 12838422, 12006583, 14747464, 16595656, 17187757, 17279066, 7479738.
- thymidine [cytosol] <-> thymidine [lysosome]. MAR07726, encoded by SLC29A3.
- H+ [extracellular] + thymidine [extracellular] -> H+ [cytosol] + thymidine [cytosol]. Thymidine Transport in via Proton Symport Reversible, encoded by SLC28A3. Closed in the default model.
- nicotinate [cytosol] <-> nicotinate [extracellular]. MAR04989, no gene assigned. PMID 17928533.
- H+ [extracellular] + nicotinate [extracellular] -> H+ [cytosol] + nicotinate [cytosol]. Transport of Nicotinate, encoded by SLC22A13. PMID 18411268, 15728713. Closed in the default model.
- Na+ [extracellular] + nicotinate [extracellular] -> Na+ [cytosol] + nicotinate [cytosol]. Nicotinate Transport by Smct1, encoded by SLC5A8. Closed in the default model.
- creatine [cytosol] <-> creatine [extracellular]. MAR04992, encoded by SLC6A8. PMID 11165387, 12110547, 12145274, 15918910, 3896131, 9386672.
- creatine [extracellular] + 2 Na+ [extracellular] -> creatine [cytosol] + 2 Na+ [cytosol]. MAR08429, encoded by SLC6A8. Closed in the default model.
- creatine [cytosol] -> creatine [mitochondria]. MAR08428, no gene assigned.
- cytidine [cytosol] -> cytidine [extracellular]. MAR05003, encoded by SLC29A1 or SLC29A2. PMID 12838422, 12006583, 14747464, 16595656, 17187757, 17279066, 7479738. Closed in the default model.
- cytidine [extracellular] + Na+ [extracellular] -> cytidine [cytosol] + Na+ [cytosol]. MAR05038, encoded by SLC28A1. PMID 12856181, 10772724. Closed in the default model.
- cytidine [cytosol] -> cytidine [mitochondria]. MAR07723, encoded by SLC29A1. Closed in the default model.
- cytidine [cytosol] -> cytidine [nucleus]. MAR08447, no gene assigned. Closed in the default model.
- cytidine [cytosol] <-> cytidine [lysosome]. MAR07722, encoded by SLC29A3.
- cytidine [extracellular] + H+ [extracellular] <-> cytidine [cytosol] + H+ [cytosol]. Cytidine Transport in via Proton Symport, Reversible, encoded by SLC28A3.
- cytidine [extracellular] + 2 Na+ [extracellular] -> cytidine [cytosol] + 2 Na+ [cytosol]. MAR06361, encoded by SLC28A3. PMID 12856181. Closed in the default model.
- deoxyuridine [cytosol] <-> deoxyuridine [extracellular]. MAR05008, encoded by SLC29A1 or SLC29A2. PMID 12838422, 12006583, 14747464, 16595656, 17187757, 17279066, 7479738.
- deoxyuridine [extracellular] + Na+ [extracellular] -> deoxyuridine [cytosol] + Na+ [cytosol]. MAR06352, encoded by SLC28A2 or SLC28A1 or SLC28A3. PMID 12856181, 10772724. Closed in the default model.
- deoxyuridine [cytosol] -> deoxyuridine [nucleus]. MAR08868, no gene assigned. Closed in the default model.
- deoxyuridine [extracellular] + 2 Na+ [extracellular] -> deoxyuridine [cytosol] + 2 Na+ [cytosol]. MAR06362, encoded by SLC28A3. PMID 12856181. Closed in the default model.
- spermine [cytosol] -> spermine [extracellular]. MAR05013, encoded by SLC22A1. PMID 1526979. Closed in the default model.
- H+ [cytosol] + spermine [extracellular] <-> H+ [extracellular] + spermine [cytosol]. Spermine Transport via Proton Antiport, no gene assigned. PMID 21749716.
- ascorbate [extracellular] + Na+ [extracellular] -> ascorbate [cytosol] + Na+ [cytosol]. MAR05021, encoded by SLC23A2 or SLC23A1. PMID 14977409. Closed in the default model.
- ascorbate [cytosol] <-> ascorbate [extracellular]. MAR08618, no gene assigned.
- ascorbate [extracellular] + 2 Na+ [extracellular] -> ascorbate [cytosol] + 2 Na+ [cytosol]. MAR06275, encoded by SLC23A2 or SLC23A1. PMID 12845532. Closed in the default model.
- ascorbate [extracellular] + ATP [cytosol] + H2O [cytosol] + 2 Na+ [extracellular] -> ADP [cytosol] + ascorbate [cytosol] + H+ [cytosol] + 2 Na+ [cytosol] + Pi [cytosol]. Transport of L-Ascorbate by Svct1 Or Svct2 Transporter, encoded by SLC23A2 or SLC23A1. PMID 18094143, 11396616, 17222174. Closed in the default model.
- uridine [cytosol] -> uridine [extracellular]. MAR05035, encoded by SLC29A1 or SLC29A2. PMID 12838422, 12006583, 14747464, 16595656, 17187757, 17279066, 7479738. Closed in the default model.
- Na+ [extracellular] + uridine [extracellular] -> Na+ [cytosol] + uridine [cytosol]. MAR06351, encoded by SLC28A2 or SLC28A1. PMID 12856181, 10772724.
- uridine [cytosol] <-> uridine [mitochondria]. MAR07719, encoded by SLC29A1.
- uridine [cytosol] -> uridine [nucleus]. MAR08862, no gene assigned. Closed in the default model.
- uridine [cytosol] <-> uridine [lysosome]. MAR07718, encoded by SLC29A3.
- 2 Na+ [extracellular] + uridine [extracellular] -> 2 Na+ [cytosol] + uridine [cytosol]. MAR06358, encoded by SLC28A3. PMID 12856181. Closed in the default model.
- H+ [extracellular] + uridine [extracellular] -> H+ [cytosol] + uridine [cytosol]. Uridine Transport in via Proton Symport Reversible, encoded by SLC28A3. Closed in the default model.
- deoxyadenosine [extracellular] + Na+ [extracellular] -> deoxyadenosine [cytosol] + Na+ [cytosol]. MAR05039, encoded by SLC28A1. PMID 12856181, 10772724. Closed in the default model.
- deoxyadenosine [cytosol] <-> deoxyadenosine [extracellular]. MAR06367, encoded by SLC29A1 or SLC29A2. PMID 12838422, 12006583, 14747464, 16595656, 17187757, 17279066, 7479738.
- deoxyadenosine [extracellular] + 2 Na+ [extracellular] -> deoxyadenosine [cytosol] + 2 Na+ [cytosol]. MAR06363, encoded by SLC28A3. PMID 12856181. Closed in the default model.
- deoxycytidine [extracellular] + Na+ [extracellular] -> deoxycytidine [cytosol] + Na+ [cytosol]. MAR05040, encoded by SLC28A1. PMID 12856181, 10772724. Closed in the default model.
- deoxycytidine [cytosol] <-> deoxycytidine [extracellular]. MAR06368, encoded by SLC29A1 or SLC29A2. PMID 12838422, 12006583, 14747464, 16595656, 17187757, 17279066, 7479738.
- deoxycytidine [extracellular] + 2 Na+ [extracellular] -> deoxycytidine [cytosol] + 2 Na+ [cytosol]. MAR06364, encoded by SLC28A3. PMID 12856181. Closed in the default model.
- deoxycytidine [cytosol] <-> deoxycytidine [mitochondria]. MAR08475, encoded by SLC29A1 or SLC29A2. PMID 12838422, 12006583, 14747464, 16595656, 17187757, 17279066, 7479738.
- deoxycytidine [cytosol] <-> deoxycytidine [nucleus]. MAR08476, encoded by SLC29A1 or SLC29A2. PMID 12838422, 12006583, 14747464, 16595656, 17187757, 17279066, 7479738.
- deoxyguanosine [extracellular] + Na+ [extracellular] -> deoxyguanosine [cytosol] + Na+ [cytosol]. MAR05041, encoded by SLC28A2. PMID 12856181, 10772724.
- deoxyguanosine [cytosol] -> deoxyguanosine [extracellular]. MAR06366, encoded by SLC29A1 or SLC29A2. PMID 12838422, 12006583, 14747464, 16595656, 17187757, 17279066, 7479738. Closed in the default model.
- deoxyguanosine [extracellular] + 2 Na+ [extracellular] -> deoxyguanosine [cytosol] + 2 Na+ [cytosol]. MAR06359, encoded by SLC28A3. PMID 12856181. Closed in the default model.
- deoxyguanosine [cytosol] -> deoxyguanosine [mitochondria]. MAR04997, encoded by SLC29A1 or SLC29A2. PMID 12006583, 16595656, 17187757, 3566277.
- ATP [cytosol] + H2O [cytosol] + S-glutathionyl-2-4-dinitrobenzene [cytosol] -> ADP [cytosol] + H+ [cytosol] + Pi [cytosol] + S-glutathionyl-2-4-dinitrobenzene [extracellular]. MAR05444, encoded by ABCC5.
- ATP [cytosol] + H2O [cytosol] + S-glutathionyl-ethacrynic acid [cytosol] -> ADP [cytosol] + H+ [cytosol] + Pi [cytosol] + S-glutathionyl-ethacrynic acid [extracellular]. MAR05445, encoded by ABCC5.
- Fe2+ [extracellular] + H+ [extracellular] -> Fe2+ [cytosol] + H+ [cytosol]. MAR05987, encoded by SLC11A1 or SLC11A2 or SLC40A1. PMID 14530970.
- Fe2+ [cytosol] -> Fe2+ [extracellular]. MAR09197, encoded by SLC40A1.
- Fe2+ [cytosol] -> Fe2+ [mitochondria]. MAR05420, encoded by SLC25A37 or SLC25A28.
- Fe2+ [cytosol] + H+ [inner mitochondria] -> Fe2+ [mitochondria] + H+ [mitochondria]. Transport of Iron (Fe2+), Mitochondrial, no gene assigned. PMID 10383398, 12755454. Closed in the default model.
- H+ [extracellular] + zinc [extracellular] -> H+ [cytosol] + zinc [cytosol]. MAR05989, encoded by SLC7A6 or SLC39A14 or SLC11A2 or SLC39A8 or SLC39A5 or SLC39A6 or SLC39A3 or SLC39A1 or SLC39A4 or SLC39A2 or SLC39A10. PMID 14530970. Closed in the default model.
- zinc [cytosol] -> zinc [extracellular]. MAR06370, encoded by SLC30A1. PMID 12748859. Closed in the default model.
- H+ [extracellular] + thiamin [extracellular] -> H+ [cytosol] + thiamin [cytosol]. MAR06059, encoded by SLC19A2 or SLC19A3. PMID 14770311. Closed in the default model.
- ATP [cytosol] + H2O [cytosol] + thiamin [cytosol] -> ADP [cytosol] + H+ [cytosol] + Pi [cytosol] + thiamin [extracellular]. Transport of Thiamine, no gene assigned. PMID 10964259, 8254515. Closed in the default model.
- thiamin [extracellular] -> thiamin [cytosol]. Thiamine Transprot (Passive - Red Blood Cell), no gene assigned. PMID 21749716. Closed in the default model.
- H+ [cytosol] + thiamin [extracellular] <-> H+ [extracellular] + thiamin [cytosol]. Thiamine Transport in via Proton Antiport, encoded by SLC19A2 or SLC19A3.
- bilirubin [extracellular] + HCO3- [cytosol] + S-glutathionyl-ethacrynic acid [cytosol] -> bilirubin [cytosol] + HCO3- [extracellular] + S-glutathionyl-ethacrynic acid [extracellular]. MAR06110, encoded by SLCO1A2 and SLCO1B3. PMID 14579113, 11076396. Closed in the default model.
- HCO3- [cytosol] + prostaglandin D2 [extracellular] + S-glutathionyl-2-4-dinitrobenzene [cytosol] -> HCO3- [extracellular] + prostaglandin D2 [cytosol] + S-glutathionyl-2-4-dinitrobenzene [extracellular]. MAR06185, encoded by SLCO1B1. PMID 14579113, 11076396. Closed in the default model.
- HCO3- [cytosol] + prostaglandin D2 [extracellular] + S-glutathionyl-ethacrynic acid [cytosol] -> HCO3- [extracellular] + prostaglandin D2 [cytosol] + S-glutathionyl-ethacrynic acid [extracellular]. MAR06186, encoded by SLCO1B1. PMID 14579113, 11076396. Closed in the default model.
- HCO3- [cytosol] + prostaglandin F2alpha [extracellular] + S-glutathionyl-ethacrynic acid [cytosol] -> HCO3- [extracellular] + prostaglandin F2alpha [cytosol] + S-glutathionyl-ethacrynic acid [extracellular]. MAR06201, encoded by SLCO1B1. PMID 14579113, 11076396. Closed in the default model.
- deoxyinosine [extracellular] + Na+ [extracellular] -> deoxyinosine [cytosol] + Na+ [cytosol]. MAR06354, encoded by SLC28A2 or SLC28A3. PMID 12856181, 10772724. Closed in the default model.
- deoxyinosine [cytosol] -> deoxyinosine [extracellular]. MAR06369, encoded by SLC29A1 or SLC29A2. PMID 12838422, 12006583, 14747464, 16595656, 17187757, 17279066, 7479738. Closed in the default model.
- deoxyinosine [extracellular] + 2 Na+ [extracellular] -> deoxyinosine [cytosol] + 2 Na+ [cytosol]. MAR06365, encoded by SLC28A3. PMID 12856181. Closed in the default model.
- nitrite [cytosol] -> nitrite [extracellular]. MAR06991, no gene assigned. Closed in the default model.
- H+ [extracellular] + nitrite [extracellular] <-> H+ [cytosol] + nitrite [cytosol]. Nitrite Dioxide Transport, Assumed Diffusion, no gene assigned.
- ATP [cytosol] + 2 Ca2+ [cytosol] + H2O [cytosol] -> ADP [cytosol] + 2 Ca2+ [extracellular] + H+ [cytosol] + Pi [cytosol]. MAR07629 (EC 3.6.3.8), encoded by ATP2C1 or ATP2B4 or ATP2C2 or ATP2B3 or ATP2B1 or ATP2A3 or ATP2B2 or ATP2A2 or ATP2A1. Closed in the default model.
- Ca2+ [extracellular] + 4 Na+ [cytosol] + NH4+ [extracellular] <-> Ca2+ [cytosol] + 4 Na+ [extracellular] + NH4+ [cytosol]. Na+/Ca2+-NH4+ Antiport, encoded by SLC24A1 or SLC24A2. PMID 10484410, 10662833, 11294880, 12379639, 14770312, 9478004.
- Ca2+ [cytosol] + 3 Na+ [extracellular] -> Ca2+ [extracellular] + 3 Na+ [cytosol]. MAR07630, encoded by SLC8A3 or SLC8A2 or SLC8A1. Closed in the default model.
- Ca2+ [extracellular] -> Ca2+ [cytosol]. Calcium (Ca+2) Transport via Diffusion (Extracellular to Cytosol), no gene assigned. PMID 21749716. Closed in the default model.
- Ca2+ [cytosol] + K+ [cytosol] + 4 Na+ [extracellular] -> Ca2+ [extracellular] + K+ [extracellular] + 4 Na+ [cytosol]. MAR07631, encoded by SLC24A1 or SLC24A4 or SLC24A2 or SLC24A3 or SLC24A5. Closed in the default model.
- Ca2+ [cytosol] + 4 Na+ [extracellular] + NH3 [cytosol] -> Ca2+ [extracellular] + 4 Na+ [cytosol] + NH3 [extracellular]. MAR07632, encoded by SLC24A1 or SLC24A2.
- ATP [cytosol] + Ca2+ [cytosol] + H2O [cytosol] -> ADP [cytosol] + Ca2+ [extracellular] + H+ [extracellular] + Pi [cytosol]. Ca ATPase (EC 3.6.3.6), encoded by ATP2B4 or ATP2B3 or ATP2B1 or ATP2B2. PMID 7876199, 8396145.
- Ca2+ [cytosol] + H+ [extracellular] + homocarnosine [cytosol] -> Ca2+ [extracellular] + H+ [cytosol] + homocarnosine [extracellular]. Transport of Homocarnosine, no gene assigned. PMID 24514908. Closed in the default model.
- D-aspartate [extracellular] + H+ [extracellular] + K+ [cytosol] + 3 Na+ [extracellular] -> D-aspartate [cytosol] + H+ [cytosol] + K+ [extracellular] + 3 Na+ [cytosol]. MAR07639, encoded by SLC1A3 or SLC1A6 or SLC1A1 or SLC1A2 or SLC1A7. Closed in the default model.
- D-aspartate [cytosol] <-> D-aspartate [peroxisome]. MAR07640, no gene assigned.
- D-aspartate [cytosol] <-> D-aspartate [extracellular]. D-Aspartate Transport, Extracellular, no gene assigned.
- ATP [cytosol] + estradiol-17beta 3-glucuronide [cytosol] + H2O [cytosol] -> ADP [cytosol] + estradiol-17beta 3-glucuronide [extracellular] + H+ [cytosol] + Pi [cytosol]. MAR07650, encoded by ABCC4.
- estradiol-17beta 3-glucuronide [extracellular] + HCO3- [cytosol] -> estradiol-17beta 3-glucuronide [cytosol] + HCO3- [extracellular]. MAR07651, encoded by SLCO1A2 or SLCO4A1 or SLCO1B3 or SLCO1B1 or SLCO1C1.
- estradiol-17beta 3-glucuronide [cytosol] <-> estradiol-17beta 3-glucuronide [endoplasmic reticulum]. MAR07649, encoded by SLCO1A2 or SLCO4A1 or SLCO1B3 or SLCO1B1 or SLCO1C1.
- ATP [cytosol] + estradiol-17beta 3-glucuronide [extracellular] + H2O [cytosol] -> ADP [cytosol] + estradiol-17beta 3-glucuronide [cytosol] + H+ [cytosol] + Pi [cytosol]. 17Beta-Estradiol 3-Glucosiduronic Acid Transport by ABCa8, encoded by ABCA8. Closed in the default model.
- biotin [extracellular] + H+ [extracellular] -> biotin [cytosol] + H+ [cytosol]. MAR07666, encoded by SLC16A1. Closed in the default model.
- biotin [cytosol] <-> biotin [nucleus]. MAR07665, no gene assigned.
- biotin [cytosol] -> biotin [extracellular]. Release of Biotin Across the Basolatral Membrane, no gene assigned. PMID 1953660, 21749321. Closed in the default model.
- ATP [cytosol] + biotin [extracellular] + H2O [cytosol] + 2 Na+ [extracellular] -> ADP [cytosol] + biotin [cytosol] + H+ [cytosol] + 2 Na+ [cytosol] + Pi [cytosol]. MAR07667, encoded by SLC5A6.
- biotin [extracellular] + 2 Na+ [extracellular] -> biotin [cytosol] + 2 Na+ [cytosol]. MAR09609, encoded by SLC5A6.
- ATP [cytosol] + biotin [extracellular] + H2O [cytosol] + Na+ [extracellular] -> ADP [cytosol] + biotin [cytosol] + H+ [cytosol] + Na+ [cytosol] + Pi [cytosol]. Biotin Transport via Sodium Symport, encoded by SLC5A6. PMID 10329687, 10334869, 12646417, 15561972, 9516450.
- biotin [extracellular] + H+ [cytosol] -> biotin [cytosol] + H+ [extracellular]. Biotin Uptake (Antiport), encoded by SLC19A3. PMID 14770311, 15623830. Closed in the default model.
- vitamin D3 [cytosol] -> vitamin D3 [extracellular]. MAR08015, no gene assigned.
- 2 HCO3- [cytosol] + Na+ [cytosol] -> 2 HCO3- [extracellular] + Na+ [extracellular]. MAR08076, encoded by SLC4A7 or SLC4A4 or SLC4A9 or SLC4A5. Closed in the default model.
- 3 HCO3- [cytosol] + Na+ [cytosol] -> 3 HCO3- [extracellular] + Na+ [extracellular]. MAR08077, encoded by SLC4A7 or SLC4A4 or SLC4A9 or SLC4A5. Closed in the default model.
- acetone [extracellular] + H+ [extracellular] -> acetone [cytosol] + H+ [cytosol]. MAR08364, encoded by SLC16A7 or SLC16A3 or SLC16A1. Closed in the default model.
- acetone [cytosol] + H+ [inner mitochondria] -> acetone [mitochondria] + H+ [mitochondria]. MAR08365, encoded by SLC16A1. Closed in the default model.
- acetone [mitochondria] -> acetone [extracellular]. Free Diffusion, no gene assigned. PMID 4358819.
- bilirubin [extracellular] + HCO3- [cytosol] -> bilirubin [cytosol] + HCO3- [extracellular]. MAR08635, encoded by SLCO1B1. Closed in the default model.
- 2 ATP [cytosol] + 2 H2O [cytosol] + 3 L-metanephrine [cytosol] -> 2 ADP [cytosol] + 2 H+ [cytosol] + 3 L-metanephrine [extracellular] + 2 Pi [cytosol]. MAR08922, no gene assigned. Closed in the default model.
- L-metanephrine [extracellular] <-> L-metanephrine [cytosol]. Transport of Metanephrine, no gene assigned. PMID 24870542.
- ATP [cytosol] + H2O [cytosol] + L-metanephrine [cytosol] -> ADP [cytosol] + H+ [cytosol] + L-metanephrine [extracellular] + Pi [cytosol]. Metanephrine Secretion via Secretory Vesicle (ATP Driven) (EC 1.1.1.37), no gene assigned. Closed in the default model.
- ATP [cytosol] + H2O [cytosol] + phylloquinone [extracellular] -> ADP [cytosol] + H+ [cytosol] + phylloquinone [cytosol] + Pi [cytosol]. MAR08923, no gene assigned. Closed in the default model.
- phylloquinone [cytosol] -> phylloquinone [extracellular]. Transport of Vitamin K into Lymph, no gene assigned. PMID 18841274. Closed in the default model.
- D-proline [extracellular] + H+ [extracellular] -> D-proline [cytosol] + H+ [cytosol]. MAR08929, encoded by SLC36A1.
- D-proline [cytosol] <-> D-proline [extracellular]. D-Proline Transport, Extracellular, no gene assigned.
- HCO3- [cytosol] + prostaglandin D2 [extracellular] -> HCO3- [extracellular] + prostaglandin D2 [cytosol]. MAR08932, encoded by SLCO2A1. Closed in the default model.
- etiocholanolone [cytosol] <-> etiocholanolone [extracellular]. MAR09178, no gene assigned.
- D-ornithine [cytosol] -> D-ornithine [extracellular]. MAR09180, no gene assigned. Closed in the default model.
- D-ornithine [cytosol] + H+ [extracellular] <-> D-ornithine [extracellular] + H+ [cytosol]. Transport of Ornithine, Extracellular Space, no gene assigned. PMID 12807890.
- creatinine [cytosol] <-> creatinine [extracellular]. MAR09195, encoded by SLC22A2.
- creatinine [extracellular] + H+ [extracellular] -> creatinine [cytosol] + H+ [cytosol]. MAR09619, encoded by SLC47A1 or SLC47A2. Closed in the default model.
- coproporphyrin I [cytosol] <-> coproporphyrin I [extracellular]. MAR09649, no gene assigned.
- coproporphyrin I [extracellular] + HCO3- [cytosol] -> coproporphyrin I [cytosol] + HCO3- [extracellular]. Transport by OATP1B Carriers into Extracellular Space, encoded by SLCO1B3 or SLCO1B1. PMID 26383540. Closed in the default model.
- ATP [cytosol] + coproporphyrin I [cytosol] + H2O [cytosol] -> ADP [cytosol] + coproporphyrin I [extracellular] + H+ [cytosol] + Pi [cytosol]. Transport by Atb Binding Cassette Transporter ABCc2 into Extracellular Space (EC 3.6.3.44), encoded by ABCC2. PMID 19656454. Closed in the default model.
- coproporphyrin III [cytosol] <-> coproporphyrin III [extracellular]. MAR09650, no gene assigned.
- coproporphyrin III [extracellular] + HCO3- [cytosol] -> coproporphyrin III [cytosol] + HCO3- [extracellular]. Transport by OATP1B Carriers into Extracellular Space (EC 3.6.3.44), encoded by SLCO1B3 or SLCO1B1 or SLCO2B1. PMID 26383540. Closed in the default model.
- ATP [cytosol] + coproporphyrin III [cytosol] + H2O [cytosol] -> ADP [cytosol] + coproporphyrin III [extracellular] + H+ [cytosol] + Pi [cytosol]. Transport by Atb Binding Cassette Transporter ABCc2 into Extracellular Space, encoded by ABCC2 or ABCB6. PMID 19656454, 25573285. Closed in the default model.
- vitamin D3 [cytosol] + H+ [inner mitochondria] -> H+ [mitochondria] + vitamin D3 [mitochondria]. MAR02116, encoded by FOSL1. Closed in the default model.